EMBL GEMs Acinetobacter junii 65: Glycine, serine, alanine, and threonine metabolism
Organism: Acinetobacter junii 65
3 reactions and 2 genes.
The model file names no subsystems; reactions are grouped by the subsystem or pathway that their identifiers have in BiGG, VMH, KEGG or MetaCyc, so a group may be only a fragment of its pathway.

- L-Homoserine + NAD+ <-> L-Aspartate 4-semialdehyde + H+ + NADH in the cytosol. HSDx (EC 1.1.1.3), encoded by H2677_RS14420.
- L-Allo-threonine -> Acetaldehyde + Glycine in the cytosol. L-allo-Threonine Aldolase (EC 4.1.2.5), encoded by glyA.
- L-Threonine -> Acetaldehyde + Glycine in the cytosol. Threonine aldolase (EC 4.1.2.5), encoded by glyA.

Genes: H2677_RS14420, glyA